eciSM966_batch (ecModels, model): Fatty acid biosynthesis (part 2 of 2)
Organism: an organism that the file does not name
297 reactions and 7 genes.

161. (3R)-3-Hydroxybutanoyl-[acyl-carrier-protein] hydro-lyase (No2) (r_0232No2)
   5.0413e-07 prot_W0TEK0 + pmet_r_0232 → H2O + trans-hex-2-enoyl-[acp]  (cytoplasm)
   Genes: FAS2 [KLMA_70219]

162. (3R)-3-Hydroxybutanoyl-[acyl-carrier-protein] hydro-lyase (reversible) (No2) (r_0232_REVNo2)
   5.0413e-07 prot_W0TEK0 + pmet_r_0232_REV → (R)-3-hydroxyhexanoyl-[acp]  (cytoplasm)
   Genes: FAS2 [KLMA_70219]

163. (3R)-3-Hydroxyhexanoyl-[acyl-carrier-protein]:NADP+ oxidoreductase (reversible) (No2) (r_0231_REVNo2)
   2.3641e-06 prot_W0TEK0 + pmet_r_0231_REV → (R)-3-hydroxyhexanoyl-[acp] + NADP(+)  (cytoplasm)
   Genes: FAS2 [KLMA_70219]

164. (3R)-3-Hydroxyhexanoyl-[acyl-carrier-protein]:NADP+ oxidoreductase (No2) (r_0231No2)
   5.0413e-07 prot_W0TEK0 + pmet_r_0231 → 3-oxohexanoyl-[acp] + H+ + NADPH  (cytoplasm)
   Genes: FAS2 [KLMA_70219]

165. Dodecanoyl-[acyl-carrier protein]:malonyl-CoA C-acyltransferase(decarboxylating, oxoacyl- and enoyl-reducing) (No2) (r_0225No2)
   5.0413e-07 prot_W0TEK0 + pmet_r_0225 → H+ + NADH + trans-dodec-2-enoyl-[acp]  (cytoplasm)
   Genes: FAS2 [KLMA_70219]

166. Dodecanoyl-[acyl-carrier protein]:malonyl-CoA C-acyltransferase(decarboxylating, oxoacyl- and enoyl-reducing) (reversible) (No2) (r_0225_REVNo2)
   5.0413e-07 prot_W0TEK0 + pmet_r_0225_REV → dodecanoyl-[acp] + NAD  (cytoplasm)
   Genes: FAS2 [KLMA_70219]

167. (3R)-3-Hydroxypalmitoyl-[acyl-carrier-protein]:NADP+ oxidoreductase (reversible) (No2) (r_0219_REVNo2)
   2.3641e-06 prot_W0TEK0 + pmet_r_0219_REV → (3R)-3-hydroxypalmitoyl-[acp] + NADP(+)  (cytoplasm)
   Genes: FAS2 [KLMA_70219]

168. (3R)-3-Hydroxypalmitoyl-[acyl-carrier-protein]:NADP+ oxidoreductase (No2) (r_0219No2)
   5.0413e-07 prot_W0TEK0 + pmet_r_0219 → 3-oxohexadecanoyl-[acp] + H+ + NADPH  (cytoplasm)
   Genes: FAS2 [KLMA_70219]

169. (3R)-3-Hydroxyoctanoyl-[acyl-carrier-protein]:NADP+ oxidoreductase (reversible) (No2) (r_0216_REVNo2)
   2.3641e-06 prot_W0TEK0 + pmet_r_0216_REV → (3R)-3-hydroxyoctanoyl-[acp] + NADP(+)  (cytoplasm)
   Genes: FAS2 [KLMA_70219]

170. (3R)-3-Hydroxyoctanoyl-[acyl-carrier-protein]:NADP+ oxidoreductase (No2) (r_0216No2)
   5.0413e-07 prot_W0TEK0 + pmet_r_0216 → 3-oxooctanoyl-[acp] + H+ + NADPH  (cytoplasm)
   Genes: FAS2 [KLMA_70219]

171. (3R)-3-Hydroxydecanoyl-[acyl-carrier-protein]:NADP+ oxidoreductase (reversible) (No2) (r_0212_REVNo2)
   2.3641e-06 prot_W0TEK0 + pmet_r_0212_REV → (3R)-3-hydroxydecanoyl-[acp] + NADP(+)  (cytoplasm)
   Genes: FAS2 [KLMA_70219]

172. (3R)-3-Hydroxydecanoyl-[acyl-carrier-protein]:NADP+ oxidoreductase (No2) (r_0212No2)
   5.0413e-07 prot_W0TEK0 + pmet_r_0212 → 3-oxodecanoyl-[acp] + H+ + NADPH  (cytoplasm)
   Genes: FAS2 [KLMA_70219]

173. butyryl-[acyl-carrier protein]:malonyl-[acyl-carrier-protein] C-acyltransferase (decarboxylating) (arm) (arm_r_0230)
   butyryl-[acp] + carboxyacetyl-ACP → pmet_r_0230  (cytoplasm)
   Genes: CEM1 [KLMA_70184] or FAS1 [KLMA_40526] or FAS2 [KLMA_70219]

174. butyryl-[acyl-carrier protein]:malonyl-[acyl-carrier-protein] C-acyltransferase (decarboxylating) (No1) (r_0230No1)
   5.0413e-07 prot_W0TEG5 + pmet_r_0230 → 3-oxohexanoyl-[acp] + ACP1 + CO2  (cytoplasm)
   Genes: CEM1 [KLMA_70184]

175. butyryl-[acyl-carrier protein]:malonyl-[acyl-carrier-protein] C-acyltransferase (decarboxylating) (No2) (r_0230No2)
   1.382e-10 prot_W0TAW0 + pmet_r_0230 → 3-oxohexanoyl-[acp] + ACP1 + CO2  (cytoplasm)
   Genes: FAS1 [KLMA_40526]

176. butyryl-[acyl-carrier protein]:malonyl-[acyl-carrier-protein] C-acyltransferase (decarboxylating) (No3) (r_0230No3)
   5.0413e-07 prot_W0TEK0 + pmet_r_0230 → 3-oxohexanoyl-[acp] + ACP1 + CO2  (cytoplasm)
   Genes: FAS2 [KLMA_70219]

177. Butyryl-[acyl-carrier protein]:malonyl-CoA C-acyltransferase(decarboxylating, oxoacyl- and enoyl-reducing) (No2) (r_0206No2)
   5.0413e-07 prot_W0TEK0 + pmet_r_0206 → but-2-enoyl-[acp] + H+ + NADH  (cytoplasm)
   Genes: FAS2 [KLMA_70219]

178. Butyryl-[acyl-carrier protein]:malonyl-CoA C-acyltransferase(decarboxylating, oxoacyl- and enoyl-reducing) (reversible) (No2) (r_0206_REVNo2)
   5.0413e-07 prot_W0TEK0 + pmet_r_0206_REV → butyryl-[acp] + NAD  (cytoplasm)
   Genes: FAS2 [KLMA_70219]

179. (3R)-3-Hydroxypalmitoyl-[acyl-carrier-protein] hydro-lyase (arm) (arm_r_0223)
   (3R)-3-hydroxytetradecanoyl-[acp] → pmet_r_0223  (cytoplasm)
   Genes: FAS1 [KLMA_40526] or FAS2 [KLMA_70219]

180. (3R)-3-Hydroxypalmitoyl-[acyl-carrier-protein] hydro-lyase (No1) (r_0223No1)
   1.382e-10 prot_W0TAW0 + pmet_r_0223 → H2O + trans-tetradec-2-enoyl-[acp]  (cytoplasm)
   Genes: FAS1 [KLMA_40526]

181. (3R)-3-Hydroxypalmitoyl-[acyl-carrier-protein] hydro-lyase (No2) (r_0223No2)
   5.0413e-07 prot_W0TEK0 + pmet_r_0223 → H2O + trans-tetradec-2-enoyl-[acp]  (cytoplasm)
   Genes: FAS2 [KLMA_70219]

182. (3R)-3-Hydroxytetradecanoyl-[acyl-carrier-protein]:NADP+ oxidoreductase (reversible) (No2) (r_0222_REVNo2)
   2.3641e-06 prot_W0TEK0 + pmet_r_0222_REV → (3R)-3-hydroxytetradecanoyl-[acp] + NADP(+)  (cytoplasm)
   Genes: FAS2 [KLMA_70219]

183. (3R)-3-Hydroxytetradecanoyl-[acyl-carrier-protein]:NADP+ oxidoreductase (No2) (r_0222No2)
   5.0413e-07 prot_W0TEK0 + pmet_r_0222 → 3-oxotetradecanoyl-[acp] + H+ + NADPH  (cytoplasm)
   Genes: FAS2 [KLMA_70219]

184. (3R)-3-Hydroxypalmitoyl-[acyl-carrier-protein] hydro-lyase (reversible) (No2) (r_0223_REVNo2)
   5.0413e-07 prot_W0TEK0 + pmet_r_0223_REV → (3R)-3-hydroxytetradecanoyl-[acp]  (cytoplasm)
   Genes: FAS2 [KLMA_70219]

185. Tetradecanoyl-[acyl-carrier protein]:malonyl-CoA C-acyltransferase(decarboxylating, oxoacyl- and enoyl-reducing) (No2) (r_0251No2)
   5.0413e-07 prot_W0TEK0 + pmet_r_0251 → H+ + NADH + trans-tetradec-2-enoyl-[acp]  (cytoplasm)
   Genes: FAS2 [KLMA_70219]

186. dodecanoyl-[acyl-carrier-protein]:malonyl-[acyl-carrier-protein] C-acyltransferase (decarboxylating) (No2) (r_0229No2)
   1.382e-10 prot_W0TAW0 + pmet_r_0229 → 3-oxotetradecanoyl-[acp] + ACP1 + CO2  (cytoplasm)
   Genes: FAS1 [KLMA_40526]

187. dodecanoyl-[acyl-carrier-protein]:malonyl-[acyl-carrier-protein] C-acyltransferase (decarboxylating) (No3) (r_0229No3)
   5.0413e-07 prot_W0TEK0 + pmet_r_0229 → 3-oxotetradecanoyl-[acp] + ACP1 + CO2  (cytoplasm)
   Genes: FAS2 [KLMA_70219]

188. Malonyl-CoA:[acyl-carrier-protein] S-malonyltransferase (reversible) (arm) (arm_r_0192_REV)
   carboxyacetyl-ACP + CoA → pmet_r_0192_REV  (cytoplasm)
   Genes: FAS1 [KLMA_40526] or FAS2 [KLMA_70219] or MCT1 [KLMA_20796]

189. Malonyl-CoA:[acyl-carrier-protein] S-malonyltransferase (reversible) (No1) (r_0192_REVNo1)
   1.382e-10 prot_W0TAW0 + pmet_r_0192_REV → ACP1 + H+ + malonyl-CoA  (cytoplasm)
   Genes: FAS1 [KLMA_40526]

190. Acetyl-CoA:carbon-dioxide ligase (ADP-forming) (reversible) (No1) (r_0202_REVNo1)
   holo-[carboxylase] + malonyl-CoA + 1.6653e-05 prot_W0TEH6 → acetyl-CoA + carboxybiotin-carboxyl-carrier protein  (cytoplasm)
   Genes: ACC1 [KLMA_60469]

191. Acetyl-CoA:carbon-dioxide ligase (ADP-forming) (No1) (r_0202No1)
   acetyl-CoA + carboxybiotin-carboxyl-carrier protein + 2.354e-05 prot_W0TEH6 → holo-[carboxylase] + malonyl-CoA  (cytoplasm)
   Genes: ACC1 [KLMA_60469]

192. biotin-carboxyl-carrier-protein:carbon-dioxide ligase (ADP-forming) (No1) (r_0200No1)
   ATP + bicarbonate + holo-[carboxylase] + 0.00022584 prot_W0TEH6 → ADP + carboxybiotin-carboxyl-carrier protein + H+ + phosphate  (cytoplasm)
   Genes: ACC1 [KLMA_60469]

193. biotin-carboxyl-carrier-protein:carbon-dioxide ligase (ADP-forming) (reversible) (No1) (r_0200_REVNo1)
   ADP + carboxybiotin-carboxyl-carrier protein + H+ + phosphate + 1.6653e-05 prot_W0TEH6 → ATP + bicarbonate + holo-[carboxylase]  (cytoplasm)
   Genes: ACC1 [KLMA_60469]

194. Acetyl-CoA:carbon-dioxide ligase (ADP-forming) (No1) (r_0203No1)
   acetyl-CoA [cytoplasm] + carboxybiotin-carboxyl-carrier protein [mitochondrion] + 2.354e-05 prot_W0TEH6 [cytoplasm] → holo-[carboxylase] [mitochondrion] + malonyl-CoA [mitochondrion]
   Genes: ACC1 [KLMA_60469]

195. biotin-carboxyl-carrier-protein:carbon-dioxide ligase (ADP-forming) (No1) (r_0201No1)
   ATP [mitochondrion] + bicarbonate [mitochondrion] + holo-[carboxylase] [mitochondrion] + 0.00022584 prot_W0TEH6 [cytoplasm] → ADP [mitochondrion] + carboxybiotin-carboxyl-carrier protein [mitochondrion] + H+ [mitochondrion] + phosphate [mitochondrion]
   Genes: ACC1 [KLMA_60469]

196. biotin-carboxyl-carrier-protein:carbon-dioxide ligase (ADP-forming) (reversible) (No1) (r_0201_REVNo1)
   ADP [mitochondrion] + carboxybiotin-carboxyl-carrier protein [mitochondrion] + H+ [mitochondrion] + phosphate [mitochondrion] + 1.6653e-05 prot_W0TEH6 [cytoplasm] → ATP [mitochondrion] + bicarbonate [mitochondrion] + holo-[carboxylase] [mitochondrion]
   Genes: ACC1 [KLMA_60469]

197. Malonyl-CoA:[acyl-carrier-protein] S-malonyltransferase (reversible) (No2) (r_0192_REVNo2)
   5.0413e-07 prot_W0TEK0 + pmet_r_0192_REV → ACP1 + H+ + malonyl-CoA  (cytoplasm)
   Genes: FAS2 [KLMA_70219]

198. Malonyl-CoA:[acyl-carrier-protein] S-malonyltransferase (reversible) (No3) (r_0192_REVNo3)
   1.382e-10 prot_W0TAX9 + pmet_r_0192_REV → ACP1 + H+ + malonyl-CoA  (cytoplasm)
   Genes: MCT1 [KLMA_20796]

199. Malonyl-CoA:[acyl-carrier-protein] S-malonyltransferase (No2) (r_0192No2)
   0.00079365 prot_W0TEK0 + pmet_r_0192 → carboxyacetyl-ACP + CoA  (cytoplasm)
   Genes: FAS2 [KLMA_70219]

200. Malonyl-CoA:[acyl-carrier-protein] S-malonyltransferase (No3) (r_0192No3)
   pmet_r_0192 + 2.7778e-06 prot_W0TAX9 → carboxyacetyl-ACP + CoA  (cytoplasm)
   Genes: MCT1 [KLMA_20796]

201. acetyl-CoA:[acyl-carrier-protein] S-acetyltransferase (No2) (r_0190No2)
   pmet_r_0190 + 5.0413e-07 prot_W0TEK0 → acetyl-ACP + CoA  (cytoplasm)
   Genes: FAS2 [KLMA_70219]

202. Malonyl-CoA:[acyl-carrier-protein] S-malonyltransferase (reversible) (No2) (r_0193_REVNo2)
   1.382e-10 prot_W0TAX9 [cytoplasm] + pmet_r_0193_REV [mitochondrion] → ACP1 [mitochondrion] + H+ [mitochondrion] + malonyl-CoA [mitochondrion]
   Genes: MCT1 [KLMA_20796]

203. Malonyl-CoA:[acyl-carrier-protein] S-malonyltransferase (No2) (r_0193No2)
   2.7778e-06 prot_W0TAX9 [cytoplasm] + pmet_r_0193 [mitochondrion] → carboxyacetyl-ACP [mitochondrion] + CoA [mitochondrion]
   Genes: MCT1 [KLMA_20796]

204. (3R)-3-Hydroxybutanoyl-[acyl-carrier protein]:NADP+ oxidoreductase (reversible) (No1) (r_0211_REVNo1)
   acetoacetyl-[acp] [mitochondrion] + H+ [mitochondrion] + NADPH [mitochondrion] + 2.3641e-06 prot_W0TEK0 [cytoplasm] → (3R)-3-hydroxybutanoyl-[acp] [mitochondrion] + NADP(+) [mitochondrion]
   Genes: FAS2 [KLMA_70219]

205. Butyryl-[acyl-carrier protein]:malonyl-CoA C-acyltransferase(decarboxylating, oxoacyl- and enoyl-reducing and thioester-hydrolysing) (No1) (r_0209No1)
   butyryl-[acp] [mitochondrion] + NADP(+) [mitochondrion] + 7.215e-06 prot_W0TD46 [cytoplasm] → but-2-enoyl-[acp] [mitochondrion] + H+ [mitochondrion] + NADPH [mitochondrion]
   Genes: ETR1 [KLMA_60271]

206. (3R)-3-Hydroxybutanoyl-[acyl-carrier-protein] hydro-lyase (reversible) (No1) (r_0205_REVNo1)
   but-2-enoyl-[acp] [mitochondrion] + H2O [mitochondrion] + 1.382e-10 prot_W0TAW0 [cytoplasm] → (3R)-3-hydroxybutanoyl-[acp] [mitochondrion]
   Genes: FAS1 [KLMA_40526]

207. (3R)-3-Hydroxybutanoyl-[acyl-carrier-protein] hydro-lyase (No1) (r_0205No1)
   (3R)-3-hydroxybutanoyl-[acp] [mitochondrion] + 1.382e-10 prot_W0TAW0 [cytoplasm] → but-2-enoyl-[acp] [mitochondrion] + H2O [mitochondrion]
   Genes: FAS1 [KLMA_40526]

208. Butyryl-[acyl-carrier protein]:malonyl-CoA C-acyltransferase(decarboxylating, oxoacyl- and enoyl-reducing) (reversible) (arm) (arm_r_0207_REV)
   but-2-enoyl-[acp] + H+ + NADH → pmet_r_0207_REV  (mitochondrion)
   Genes: FAS1 [KLMA_40526] or FAS2 [KLMA_70219]

209. Butyryl-[acyl-carrier protein]:malonyl-CoA C-acyltransferase(decarboxylating, oxoacyl- and enoyl-reducing) (reversible) (No1) (r_0207_REVNo1)
   1.382e-10 prot_W0TAW0 [cytoplasm] + pmet_r_0207_REV [mitochondrion] → butyryl-[acp] [mitochondrion] + NAD [mitochondrion]
   Genes: FAS1 [KLMA_40526]

210. Butyryl-[acyl-carrier protein]:malonyl-CoA C-acyltransferase(decarboxylating, oxoacyl- and enoyl-reducing) (arm) (arm_r_0207)
   butyryl-[acp] + NAD → pmet_r_0207  (mitochondrion)
   Genes: FAS1 [KLMA_40526] or FAS2 [KLMA_70219]

211. Butyryl-[acyl-carrier protein]:malonyl-CoA C-acyltransferase(decarboxylating, oxoacyl- and enoyl-reducing) (No1) (r_0207No1)
   1.382e-10 prot_W0TAW0 [cytoplasm] + pmet_r_0207 [mitochondrion] → but-2-enoyl-[acp] [mitochondrion] + H+ [mitochondrion] + NADH [mitochondrion]
   Genes: FAS1 [KLMA_40526]

212. Butyryl-[acyl-carrier protein]:malonyl-CoA C-acyltransferase(decarboxylating, oxoacyl- and enoyl-reducing and thioester-hydrolysing) (reversible) (No1) (r_0209_REVNo1)
   but-2-enoyl-[acp] [mitochondrion] + H+ [mitochondrion] + NADPH [mitochondrion] + 0.0064599 prot_W0TD46 [cytoplasm] → butyryl-[acp] [mitochondrion] + NADP(+) [mitochondrion]
   Genes: ETR1 [KLMA_60271]

213. (3R)-3-Hydroxybutanoyl-[acyl-carrier protein]:NADP+ oxidoreductase (No1) (r_0211No1)
   (3R)-3-hydroxybutanoyl-[acp] [mitochondrion] + NADP(+) [mitochondrion] + 5.0413e-07 prot_W0TEK0 [cytoplasm] → acetoacetyl-[acp] [mitochondrion] + H+ [mitochondrion] + NADPH [mitochondrion]
   Genes: FAS2 [KLMA_70219]

214. (3R)-3-Hydroxydecanoyl-[acyl-carrier-protein]:NADP+ oxidoreductase (No1) (r_0213No1)
   (3R)-3-hydroxydecanoyl-[acp] [mitochondrion] + NADP(+) [mitochondrion] + 5.0413e-07 prot_W0TEK0 [cytoplasm] → 3-oxodecanoyl-[acp] [mitochondrion] + H+ [mitochondrion] + NADPH [mitochondrion]
   Genes: FAS2 [KLMA_70219]

215. (3R)-3-Hydroxydecanoyl-[acyl-carrier-protein]:NADP+ oxidoreductase (reversible) (No1) (r_0213_REVNo1)
   3-oxodecanoyl-[acp] [mitochondrion] + H+ [mitochondrion] + NADPH [mitochondrion] + 2.3641e-06 prot_W0TEK0 [cytoplasm] → (3R)-3-hydroxydecanoyl-[acp] [mitochondrion] + NADP(+) [mitochondrion]
   Genes: FAS2 [KLMA_70219]

216. Dodecanoyl-[acyl-carrier protein]: malonyl-CoA C-acyltransferase(decarboxylating, oxoacyl- and enoyl-reducing and thioester-hydrolysing) (No1) (r_0228No1)
   dodecanoyl-[acp] [mitochondrion] + NADP(+) [mitochondrion] + 7.215e-06 prot_W0TD46 [cytoplasm] → H+ [mitochondrion] + NADPH [mitochondrion] + trans-dodec-2-enoyl-[acp] [mitochondrion]
   Genes: ETR1 [KLMA_60271]

217. Dodecanoyl-[acyl-carrier protein]:malonyl-CoA C-acyltransferase(decarboxylating, oxoacyl- and enoyl-reducing) (reversible) (arm) (arm_r_0226_REV)
   H+ + NADH + trans-dodec-2-enoyl-[acp] → pmet_r_0226_REV  (mitochondrion)
   Genes: FAS1 [KLMA_40526] or FAS2 [KLMA_70219]

218. Dodecanoyl-[acyl-carrier protein]:malonyl-CoA C-acyltransferase(decarboxylating, oxoacyl- and enoyl-reducing) (reversible) (No1) (r_0226_REVNo1)
   1.382e-10 prot_W0TAW0 [cytoplasm] + pmet_r_0226_REV [mitochondrion] → dodecanoyl-[acp] [mitochondrion] + NAD [mitochondrion]
   Genes: FAS1 [KLMA_40526]

219. Dodecanoyl-[acyl-carrier protein]:malonyl-CoA C-acyltransferase(decarboxylating, oxoacyl- and enoyl-reducing) (arm) (arm_r_0226)
   dodecanoyl-[acp] + NAD → pmet_r_0226  (mitochondrion)
   Genes: FAS1 [KLMA_40526] or FAS2 [KLMA_70219]

220. Dodecanoyl-[acyl-carrier protein]:malonyl-CoA C-acyltransferase(decarboxylating, oxoacyl- and enoyl-reducing) (No1) (r_0226No1)
   1.382e-10 prot_W0TAW0 [cytoplasm] + pmet_r_0226 [mitochondrion] → H+ [mitochondrion] + NADH [mitochondrion] + trans-dodec-2-enoyl-[acp] [mitochondrion]
   Genes: FAS1 [KLMA_40526]

221. Dodecanoyl-[acyl-carrier protein]: malonyl-CoA C-acyltransferase(decarboxylating, oxoacyl- and enoyl-reducing and thioester-hydrolysing) (reversible) (No1) (r_0228_REVNo1)
   H+ [mitochondrion] + NADPH [mitochondrion] + trans-dodec-2-enoyl-[acp] [mitochondrion] + 0.0064599 prot_W0TD46 [cytoplasm] → dodecanoyl-[acp] [mitochondrion] + NADP(+) [mitochondrion]
   Genes: ETR1 [KLMA_60271]

222. Hexanoyl-[acyl-carrier protein]:oxoacyl- and enoyl-reducing and thioester-hydrolysing) (No1) (r_0237No1)
   hexanoyl-[acp] [mitochondrion] + NADP(+) [mitochondrion] + 7.215e-06 prot_W0TD46 [cytoplasm] → H+ [mitochondrion] + NADPH [mitochondrion] + trans-hex-2-enoyl-[acp] [mitochondrion]
   Genes: ETR1 [KLMA_60271]

223. (3R)-3-Hydroxybutanoyl-[acyl-carrier-protein] hydro-lyase (reversible) (arm) (arm_r_0233_REV)
   H2O + trans-hex-2-enoyl-[acp] → pmet_r_0233_REV  (mitochondrion)
   Genes: FAS1 [KLMA_40526] or FAS2 [KLMA_70219]

224. (3R)-3-Hydroxybutanoyl-[acyl-carrier-protein] hydro-lyase (reversible) (No1) (r_0233_REVNo1)
   1.382e-10 prot_W0TAW0 [cytoplasm] + pmet_r_0233_REV [mitochondrion] → (R)-3-hydroxyhexanoyl-[acp] [mitochondrion]
   Genes: FAS1 [KLMA_40526]

225. (3R)-3-Hydroxybutanoyl-[acyl-carrier-protein] hydro-lyase (arm) (arm_r_0233)
   (R)-3-hydroxyhexanoyl-[acp] → pmet_r_0233  (mitochondrion)
   Genes: FAS1 [KLMA_40526] or FAS2 [KLMA_70219]

226. (3R)-3-Hydroxybutanoyl-[acyl-carrier-protein] hydro-lyase (No1) (r_0233No1)
   1.382e-10 prot_W0TAW0 [cytoplasm] + pmet_r_0233 [mitochondrion] → H2O [mitochondrion] + trans-hex-2-enoyl-[acp] [mitochondrion]
   Genes: FAS1 [KLMA_40526]

227. Hexanoyl-[acyl-carrier protein]:malonyl-CoA C-acyltransferase(decarboxylating, oxoacyl- and enoyl-reducing) (reversible) (arm) (arm_r_0235_REV)
   H+ + NADH + trans-hex-2-enoyl-[acp] → pmet_r_0235_REV  (mitochondrion)
   Genes: FAS1 [KLMA_40526] or FAS2 [KLMA_70219]

228. Hexanoyl-[acyl-carrier protein]:malonyl-CoA C-acyltransferase(decarboxylating, oxoacyl- and enoyl-reducing) (reversible) (No1) (r_0235_REVNo1)
   1.382e-10 prot_W0TAW0 [cytoplasm] + pmet_r_0235_REV [mitochondrion] → hexanoyl-[acp] [mitochondrion] + NAD [mitochondrion]
   Genes: FAS1 [KLMA_40526]

229. Hexanoyl-[acyl-carrier protein]:malonyl-CoA C-acyltransferase(decarboxylating, oxoacyl- and enoyl-reducing) (arm) (arm_r_0235)
   hexanoyl-[acp] + NAD → pmet_r_0235  (mitochondrion)
   Genes: FAS1 [KLMA_40526] or FAS2 [KLMA_70219]

230. Hexanoyl-[acyl-carrier protein]:malonyl-CoA C-acyltransferase(decarboxylating, oxoacyl- and enoyl-reducing) (No1) (r_0235No1)
   1.382e-10 prot_W0TAW0 [cytoplasm] + pmet_r_0235 [mitochondrion] → H+ [mitochondrion] + NADH [mitochondrion] + trans-hex-2-enoyl-[acp] [mitochondrion]
   Genes: FAS1 [KLMA_40526]

231. Hexanoyl-[acyl-carrier protein]:oxoacyl- and enoyl-reducing and thioester-hydrolysing) (reversible) (No1) (r_0237_REVNo1)
   H+ [mitochondrion] + NADPH [mitochondrion] + trans-hex-2-enoyl-[acp] [mitochondrion] + 0.0064599 prot_W0TD46 [cytoplasm] → hexanoyl-[acp] [mitochondrion] + NADP(+) [mitochondrion]
   Genes: ETR1 [KLMA_60271]

232. Octanoyl-[acyl-carrier protein]:malonyl-CoA C-acyltransferase(decarboxylating, oxoacyl- and enoyl-reducing and thioester-hydrolysing) (No1) (r_0242No1)
   NADP(+) [mitochondrion] + octanoyl-ACP [mitochondrion] + 7.215e-06 prot_W0TD46 [cytoplasm] → H+ [mitochondrion] + NADPH [mitochondrion] + trans-oct-2-enoyl-[acp] [mitochondrion]
   Genes: ETR1 [KLMA_60271]

233. (3R)-3-Hydroxybutanoyl-[acyl-carrier-protein] hydro-lyase; (reversible) (arm) (arm_r_0218_REV)
   H2O + trans-oct-2-enoyl-[acp] → pmet_r_0218_REV  (mitochondrion)
   Genes: FAS1 [KLMA_40526] or FAS2 [KLMA_70219]

234. (3R)-3-Hydroxybutanoyl-[acyl-carrier-protein] hydro-lyase; (reversible) (No1) (r_0218_REVNo1)
   1.382e-10 prot_W0TAW0 [cytoplasm] + pmet_r_0218_REV [mitochondrion] → (3R)-3-hydroxyoctanoyl-[acp] [mitochondrion]
   Genes: FAS1 [KLMA_40526]

235. (3R)-3-Hydroxybutanoyl-[acyl-carrier-protein] hydro-lyase; (arm) (arm_r_0218)
   (3R)-3-hydroxyoctanoyl-[acp] → pmet_r_0218  (mitochondrion)
   Genes: FAS1 [KLMA_40526] or FAS2 [KLMA_70219]

236. (3R)-3-Hydroxybutanoyl-[acyl-carrier-protein] hydro-lyase; (No1) (r_0218No1)
   1.382e-10 prot_W0TAW0 [cytoplasm] + pmet_r_0218 [mitochondrion] → H2O [mitochondrion] + trans-oct-2-enoyl-[acp] [mitochondrion]
   Genes: FAS1 [KLMA_40526]

237. Octanoyl-[acyl-carrier protein]:malonyl-CoA C-acyltransferase(decarboxylating, oxoacyl- and enoyl-reducing) (reversible) (arm) (arm_r_0240_REV)
   H+ + NADH + trans-oct-2-enoyl-[acp] → pmet_r_0240_REV  (mitochondrion)
   Genes: FAS1 [KLMA_40526] or FAS2 [KLMA_70219]

238. Octanoyl-[acyl-carrier protein]:malonyl-CoA C-acyltransferase(decarboxylating, oxoacyl- and enoyl-reducing) (reversible) (No1) (r_0240_REVNo1)
   1.382e-10 prot_W0TAW0 [cytoplasm] + pmet_r_0240_REV [mitochondrion] → NAD [mitochondrion] + octanoyl-ACP [mitochondrion]
   Genes: FAS1 [KLMA_40526]

239. Octanoyl-[acyl-carrier protein]:malonyl-CoA C-acyltransferase(decarboxylating, oxoacyl- and enoyl-reducing) (arm) (arm_r_0240)
   NAD + octanoyl-ACP → pmet_r_0240  (mitochondrion)
   Genes: FAS1 [KLMA_40526] or FAS2 [KLMA_70219]

240. Octanoyl-[acyl-carrier protein]:malonyl-CoA C-acyltransferase(decarboxylating, oxoacyl- and enoyl-reducing) (No1) (r_0240No1)
   1.382e-10 prot_W0TAW0 [cytoplasm] + pmet_r_0240 [mitochondrion] → H+ [mitochondrion] + NADH [mitochondrion] + trans-oct-2-enoyl-[acp] [mitochondrion]
   Genes: FAS1 [KLMA_40526]

241. Octanoyl-[acyl-carrier protein]:malonyl-CoA C-acyltransferase(decarboxylating, oxoacyl- and enoyl-reducing and thioester-hydrolysing) (reversible) (No1) (r_0242_REVNo1)
   H+ [mitochondrion] + NADPH [mitochondrion] + trans-oct-2-enoyl-[acp] [mitochondrion] + 0.0064599 prot_W0TD46 [cytoplasm] → NADP(+) [mitochondrion] + octanoyl-ACP [mitochondrion]
   Genes: ETR1 [KLMA_60271]

242. Decanoyl-[acyl-carrier protein]:malonyl-CoA C-acyltransferase(decarboxylating, oxoacyl- and enoyl-reducing and thioester-hydrolysing) (No1) (r_0247No1)
   decanoyl-[acp] [mitochondrion] + NADP(+) [mitochondrion] + 7.215e-06 prot_W0TD46 [cytoplasm] → H+ [mitochondrion] + NADPH [mitochondrion] + trans-dec-2-enoyl-[acp] [mitochondrion]
   Genes: ETR1 [KLMA_60271]

243. (3R)-3-Hydroxybutanoyl-[acyl-carrier-protein] hydro-lyase (reversible) (arm) (arm_r_0215_REV)
   H2O + trans-dec-2-enoyl-[acp] → pmet_r_0215_REV  (mitochondrion)
   Genes: FAS1 [KLMA_40526] or FAS2 [KLMA_70219]

244. (3R)-3-Hydroxybutanoyl-[acyl-carrier-protein] hydro-lyase (reversible) (No1) (r_0215_REVNo1)
   1.382e-10 prot_W0TAW0 [cytoplasm] + pmet_r_0215_REV [mitochondrion] → (3R)-3-hydroxydecanoyl-[acp] [mitochondrion]
   Genes: FAS1 [KLMA_40526]

245. (3R)-3-Hydroxybutanoyl-[acyl-carrier-protein] hydro-lyase (arm) (arm_r_0215)
   (3R)-3-hydroxydecanoyl-[acp] → pmet_r_0215  (mitochondrion)
   Genes: FAS1 [KLMA_40526] or FAS2 [KLMA_70219]

246. (3R)-3-Hydroxybutanoyl-[acyl-carrier-protein] hydro-lyase (No1) (r_0215No1)
   1.382e-10 prot_W0TAW0 [cytoplasm] + pmet_r_0215 [mitochondrion] → H2O [mitochondrion] + trans-dec-2-enoyl-[acp] [mitochondrion]
   Genes: FAS1 [KLMA_40526]

247. Decanoyl-[acyl-carrier protein]:malonyl-CoA C-acyltransferase(decarboxylating, oxoacyl- and enoyl-reducing) (reversible) (arm) (arm_r_0245_REV)
   H+ + NADH + trans-dec-2-enoyl-[acp] → pmet_r_0245_REV  (mitochondrion)
   Genes: FAS1 [KLMA_40526] or FAS2 [KLMA_70219]

248. Decanoyl-[acyl-carrier protein]:malonyl-CoA C-acyltransferase(decarboxylating, oxoacyl- and enoyl-reducing) (reversible) (No1) (r_0245_REVNo1)
   1.382e-10 prot_W0TAW0 [cytoplasm] + pmet_r_0245_REV [mitochondrion] → decanoyl-[acp] [mitochondrion] + NAD [mitochondrion]
   Genes: FAS1 [KLMA_40526]

249. Decanoyl-[acyl-carrier protein]:malonyl-CoA C-acyltransferase(decarboxylating, oxoacyl- and enoyl-reducing) (arm) (arm_r_0245)
   decanoyl-[acp] + NAD → pmet_r_0245  (mitochondrion)
   Genes: FAS1 [KLMA_40526] or FAS2 [KLMA_70219]

250. Decanoyl-[acyl-carrier protein]:malonyl-CoA C-acyltransferase(decarboxylating, oxoacyl- and enoyl-reducing) (No1) (r_0245No1)
   1.382e-10 prot_W0TAW0 [cytoplasm] + pmet_r_0245 [mitochondrion] → H+ [mitochondrion] + NADH [mitochondrion] + trans-dec-2-enoyl-[acp] [mitochondrion]
   Genes: FAS1 [KLMA_40526]

251. Decanoyl-[acyl-carrier protein]:malonyl-CoA C-acyltransferase(decarboxylating, oxoacyl- and enoyl-reducing and thioester-hydrolysing) (reversible) (No1) (r_0247_REVNo1)
   H+ [mitochondrion] + NADPH [mitochondrion] + trans-dec-2-enoyl-[acp] [mitochondrion] + 0.0064599 prot_W0TD46 [cytoplasm] → decanoyl-[acp] [mitochondrion] + NADP(+) [mitochondrion]
   Genes: ETR1 [KLMA_60271]

252. Tetradecanoyl-[acyl-carrier protein]:malonyl-CoA C-acyltransferase(decarboxylating, oxoacyl- and enoyl-reducing and thioester-hydrolysing) (No1) (r_0254No1)
   NADP(+) [mitochondrion] + tetradecanoyl-[acp] [mitochondrion] + 7.215e-06 prot_W0TD46 [cytoplasm] → H+ [mitochondrion] + NADPH [mitochondrion] + trans-tetradec-2-enoyl-[acp] [mitochondrion]
   Genes: ETR1 [KLMA_60271]

253. (3R)-3-Hydroxypalmitoyl-[acyl-carrier-protein] hydro-lyase (reversible) (arm) (arm_r_0224_REV)
   H2O + trans-tetradec-2-enoyl-[acp] → pmet_r_0224_REV  (mitochondrion)
   Genes: FAS1 [KLMA_40526] or FAS2 [KLMA_70219]

254. (3R)-3-Hydroxypalmitoyl-[acyl-carrier-protein] hydro-lyase (reversible) (No1) (r_0224_REVNo1)
   1.382e-10 prot_W0TAW0 [cytoplasm] + pmet_r_0224_REV [mitochondrion] → (3R)-3-hydroxytetradecanoyl-[acp] [mitochondrion]
   Genes: FAS1 [KLMA_40526]

255. (3R)-3-Hydroxypalmitoyl-[acyl-carrier-protein] hydro-lyase (arm) (arm_r_0224)
   (3R)-3-hydroxytetradecanoyl-[acp] → pmet_r_0224  (mitochondrion)
   Genes: FAS1 [KLMA_40526] or FAS2 [KLMA_70219]

256. (3R)-3-Hydroxypalmitoyl-[acyl-carrier-protein] hydro-lyase (No1) (r_0224No1)
   1.382e-10 prot_W0TAW0 [cytoplasm] + pmet_r_0224 [mitochondrion] → H2O [mitochondrion] + trans-tetradec-2-enoyl-[acp] [mitochondrion]
   Genes: FAS1 [KLMA_40526]

257. Tetradecanoyl-[acyl-carrier protein]:malonyl-CoA C-acyltransferase(decarboxylating, oxoacyl- and enoyl-reducing) (reversible) (arm) (arm_r_0252_REV)
   H+ + NADH + trans-tetradec-2-enoyl-[acp] → pmet_r_0252_REV  (mitochondrion)
   Genes: FAS1 [KLMA_40526] or FAS2 [KLMA_70219]

258. Tetradecanoyl-[acyl-carrier protein]:malonyl-CoA C-acyltransferase(decarboxylating, oxoacyl- and enoyl-reducing) (reversible) (No1) (r_0252_REVNo1)
   1.382e-10 prot_W0TAW0 [cytoplasm] + pmet_r_0252_REV [mitochondrion] → NAD [mitochondrion] + tetradecanoyl-[acp] [mitochondrion]
   Genes: FAS1 [KLMA_40526]

259. Tetradecanoyl-[acyl-carrier protein]:malonyl-CoA C-acyltransferase(decarboxylating, oxoacyl- and enoyl-reducing) (arm) (arm_r_0252)
   NAD + tetradecanoyl-[acp] → pmet_r_0252  (mitochondrion)
   Genes: FAS1 [KLMA_40526] or FAS2 [KLMA_70219]

260. Tetradecanoyl-[acyl-carrier protein]:malonyl-CoA C-acyltransferase(decarboxylating, oxoacyl- and enoyl-reducing) (No1) (r_0252No1)
   1.382e-10 prot_W0TAW0 [cytoplasm] + pmet_r_0252 [mitochondrion] → H+ [mitochondrion] + NADH [mitochondrion] + trans-tetradec-2-enoyl-[acp] [mitochondrion]
   Genes: FAS1 [KLMA_40526]

261. Tetradecanoyl-[acyl-carrier protein]:malonyl-CoA C-acyltransferase(decarboxylating, oxoacyl- and enoyl-reducing and thioester-hydrolysing) (reversible) (No1) (r_0254_REVNo1)
   H+ [mitochondrion] + NADPH [mitochondrion] + trans-tetradec-2-enoyl-[acp] [mitochondrion] + 0.0064599 prot_W0TD46 [cytoplasm] → NADP(+) [mitochondrion] + tetradecanoyl-[acp] [mitochondrion]
   Genes: ETR1 [KLMA_60271]

262. Hexadecanoyl-[acyl-carrier protein:malonyl-CoA C-acyltransferase(decarboxylating, oxoacyl- and enoyl-reducing and thioester-hydrolysing) (No1) (r_0259No1)
   hexadecanoyl-[acp] [mitochondrion] + NADP(+) [mitochondrion] + 7.215e-06 prot_W0TD46 [cytoplasm] → H+ [mitochondrion] + NADPH [mitochondrion] + trans-hexadec-2-enoyl-[acp] [mitochondrion]
   Genes: ETR1 [KLMA_60271]

263. (3R)-3-Hydroxypalmitoyl-[acyl-carrier-protein] hydro-lyase (reversible) (arm) (arm_r_0221_REV)
   H2O + trans-hexadec-2-enoyl-[acp] → pmet_r_0221_REV  (mitochondrion)
   Genes: FAS1 [KLMA_40526] or FAS2 [KLMA_70219]

264. (3R)-3-Hydroxypalmitoyl-[acyl-carrier-protein] hydro-lyase (reversible) (No1) (r_0221_REVNo1)
   1.382e-10 prot_W0TAW0 [cytoplasm] + pmet_r_0221_REV [mitochondrion] → (3R)-3-hydroxypalmitoyl-[acp] [mitochondrion]
   Genes: FAS1 [KLMA_40526]

265. (3R)-3-Hydroxypalmitoyl-[acyl-carrier-protein] hydro-lyase (arm) (arm_r_0221)
   (3R)-3-hydroxypalmitoyl-[acp] → pmet_r_0221  (mitochondrion)
   Genes: FAS1 [KLMA_40526] or FAS2 [KLMA_70219]

266. (3R)-3-Hydroxypalmitoyl-[acyl-carrier-protein] hydro-lyase (No1) (r_0221No1)
   1.382e-10 prot_W0TAW0 [cytoplasm] + pmet_r_0221 [mitochondrion] → H2O [mitochondrion] + trans-hexadec-2-enoyl-[acp] [mitochondrion]
   Genes: FAS1 [KLMA_40526]

267. Hexadecanoyl-[acyl-carrier protein]:malonyl-CoA C-acyltransferase(decarboxylating, oxoacyl- and enoyl-reducing) (reversible) (arm) (arm_r_0257_REV)
   H+ + NADH + trans-hexadec-2-enoyl-[acp] → pmet_r_0257_REV  (mitochondrion)
   Genes: FAS1 [KLMA_40526] or FAS2 [KLMA_70219]

268. Hexadecanoyl-[acyl-carrier protein]:malonyl-CoA C-acyltransferase(decarboxylating, oxoacyl- and enoyl-reducing) (reversible) (No1) (r_0257_REVNo1)
   1.382e-10 prot_W0TAW0 [cytoplasm] + pmet_r_0257_REV [mitochondrion] → hexadecanoyl-[acp] [mitochondrion] + NAD [mitochondrion]
   Genes: FAS1 [KLMA_40526]

269. Hexadecanoyl-[acyl-carrier protein]:malonyl-CoA C-acyltransferase(decarboxylating, oxoacyl- and enoyl-reducing) (arm) (arm_r_0257)
   hexadecanoyl-[acp] + NAD → pmet_r_0257  (mitochondrion)
   Genes: FAS1 [KLMA_40526] or FAS2 [KLMA_70219]

270. Hexadecanoyl-[acyl-carrier protein]:malonyl-CoA C-acyltransferase(decarboxylating, oxoacyl- and enoyl-reducing) (No1) (r_0257No1)
   1.382e-10 prot_W0TAW0 [cytoplasm] + pmet_r_0257 [mitochondrion] → H+ [mitochondrion] + NADH [mitochondrion] + trans-hexadec-2-enoyl-[acp] [mitochondrion]
   Genes: FAS1 [KLMA_40526]

271. Hexadecanoyl-[acyl-carrier protein:malonyl-CoA C-acyltransferase(decarboxylating, oxoacyl- and enoyl-reducing and thioester-hydrolysing) (reversible) (No1) (r_0259_REVNo1)
   H+ [mitochondrion] + NADPH [mitochondrion] + trans-hexadec-2-enoyl-[acp] [mitochondrion] + 0.0064599 prot_W0TD46 [cytoplasm] → hexadecanoyl-[acp] [mitochondrion] + NADP(+) [mitochondrion]
   Genes: ETR1 [KLMA_60271]

272. Hexadecanoyl-[acyl-carrier protein]:malonyl-CoA C-acyltransferase(decarboxylating, oxoacyl- and enoyl-reducing) (No2) (r_0257No2)
   5.0413e-07 prot_W0TEK0 [cytoplasm] + pmet_r_0257 [mitochondrion] → H+ [mitochondrion] + NADH [mitochondrion] + trans-hexadec-2-enoyl-[acp] [mitochondrion]
   Genes: FAS2 [KLMA_70219]

273. Hexadecanoyl-[acyl-carrier protein]:malonyl-CoA C-acyltransferase(decarboxylating, oxoacyl- and enoyl-reducing) (reversible) (No2) (r_0257_REVNo2)
   5.0413e-07 prot_W0TEK0 [cytoplasm] + pmet_r_0257_REV [mitochondrion] → hexadecanoyl-[acp] [mitochondrion] + NAD [mitochondrion]
   Genes: FAS2 [KLMA_70219]

274. (3R)-3-Hydroxypalmitoyl-[acyl-carrier-protein] hydro-lyase (No2) (r_0221No2)
   5.0413e-07 prot_W0TEK0 [cytoplasm] + pmet_r_0221 [mitochondrion] → H2O [mitochondrion] + trans-hexadec-2-enoyl-[acp] [mitochondrion]
   Genes: FAS2 [KLMA_70219]

275. (3R)-3-Hydroxypalmitoyl-[acyl-carrier-protein] hydro-lyase (reversible) (No2) (r_0221_REVNo2)
   5.0413e-07 prot_W0TEK0 [cytoplasm] + pmet_r_0221_REV [mitochondrion] → (3R)-3-hydroxypalmitoyl-[acp] [mitochondrion]
   Genes: FAS2 [KLMA_70219]

276. Tetradecanoyl-[acyl-carrier protein]:malonyl-CoA C-acyltransferase(decarboxylating, oxoacyl- and enoyl-reducing) (No2) (r_0252No2)
   5.0413e-07 prot_W0TEK0 [cytoplasm] + pmet_r_0252 [mitochondrion] → H+ [mitochondrion] + NADH [mitochondrion] + trans-tetradec-2-enoyl-[acp] [mitochondrion]
   Genes: FAS2 [KLMA_70219]

277. Tetradecanoyl-[acyl-carrier protein]:malonyl-CoA C-acyltransferase(decarboxylating, oxoacyl- and enoyl-reducing) (reversible) (No2) (r_0252_REVNo2)
   5.0413e-07 prot_W0TEK0 [cytoplasm] + pmet_r_0252_REV [mitochondrion] → NAD [mitochondrion] + tetradecanoyl-[acp] [mitochondrion]
   Genes: FAS2 [KLMA_70219]

278. (3R)-3-Hydroxypalmitoyl-[acyl-carrier-protein] hydro-lyase (No2) (r_0224No2)
   5.0413e-07 prot_W0TEK0 [cytoplasm] + pmet_r_0224 [mitochondrion] → H2O [mitochondrion] + trans-tetradec-2-enoyl-[acp] [mitochondrion]
   Genes: FAS2 [KLMA_70219]

279. (3R)-3-Hydroxypalmitoyl-[acyl-carrier-protein] hydro-lyase (reversible) (No2) (r_0224_REVNo2)
   5.0413e-07 prot_W0TEK0 [cytoplasm] + pmet_r_0224_REV [mitochondrion] → (3R)-3-hydroxytetradecanoyl-[acp] [mitochondrion]
   Genes: FAS2 [KLMA_70219]

280. Decanoyl-[acyl-carrier protein]:malonyl-CoA C-acyltransferase(decarboxylating, oxoacyl- and enoyl-reducing) (No2) (r_0245No2)
   5.0413e-07 prot_W0TEK0 [cytoplasm] + pmet_r_0245 [mitochondrion] → H+ [mitochondrion] + NADH [mitochondrion] + trans-dec-2-enoyl-[acp] [mitochondrion]
   Genes: FAS2 [KLMA_70219]

281. Decanoyl-[acyl-carrier protein]:malonyl-CoA C-acyltransferase(decarboxylating, oxoacyl- and enoyl-reducing) (reversible) (No2) (r_0245_REVNo2)
   5.0413e-07 prot_W0TEK0 [cytoplasm] + pmet_r_0245_REV [mitochondrion] → decanoyl-[acp] [mitochondrion] + NAD [mitochondrion]
   Genes: FAS2 [KLMA_70219]

282. (3R)-3-Hydroxybutanoyl-[acyl-carrier-protein] hydro-lyase (No2) (r_0215No2)
   5.0413e-07 prot_W0TEK0 [cytoplasm] + pmet_r_0215 [mitochondrion] → H2O [mitochondrion] + trans-dec-2-enoyl-[acp] [mitochondrion]
   Genes: FAS2 [KLMA_70219]

283. (3R)-3-Hydroxybutanoyl-[acyl-carrier-protein] hydro-lyase (reversible) (No2) (r_0215_REVNo2)
   5.0413e-07 prot_W0TEK0 [cytoplasm] + pmet_r_0215_REV [mitochondrion] → (3R)-3-hydroxydecanoyl-[acp] [mitochondrion]
   Genes: FAS2 [KLMA_70219]

284. Octanoyl-[acyl-carrier protein]:malonyl-CoA C-acyltransferase(decarboxylating, oxoacyl- and enoyl-reducing) (No2) (r_0240No2)
   5.0413e-07 prot_W0TEK0 [cytoplasm] + pmet_r_0240 [mitochondrion] → H+ [mitochondrion] + NADH [mitochondrion] + trans-oct-2-enoyl-[acp] [mitochondrion]
   Genes: FAS2 [KLMA_70219]

285. Octanoyl-[acyl-carrier protein]:malonyl-CoA C-acyltransferase(decarboxylating, oxoacyl- and enoyl-reducing) (reversible) (No2) (r_0240_REVNo2)
   5.0413e-07 prot_W0TEK0 [cytoplasm] + pmet_r_0240_REV [mitochondrion] → NAD [mitochondrion] + octanoyl-ACP [mitochondrion]
   Genes: FAS2 [KLMA_70219]

286. (3R)-3-Hydroxybutanoyl-[acyl-carrier-protein] hydro-lyase; (No2) (r_0218No2)
   5.0413e-07 prot_W0TEK0 [cytoplasm] + pmet_r_0218 [mitochondrion] → H2O [mitochondrion] + trans-oct-2-enoyl-[acp] [mitochondrion]
   Genes: FAS2 [KLMA_70219]

287. (3R)-3-Hydroxybutanoyl-[acyl-carrier-protein] hydro-lyase; (reversible) (No2) (r_0218_REVNo2)
   5.0413e-07 prot_W0TEK0 [cytoplasm] + pmet_r_0218_REV [mitochondrion] → (3R)-3-hydroxyoctanoyl-[acp] [mitochondrion]
   Genes: FAS2 [KLMA_70219]

288. Hexanoyl-[acyl-carrier protein]:malonyl-CoA C-acyltransferase(decarboxylating, oxoacyl- and enoyl-reducing) (No2) (r_0235No2)
   5.0413e-07 prot_W0TEK0 [cytoplasm] + pmet_r_0235 [mitochondrion] → H+ [mitochondrion] + NADH [mitochondrion] + trans-hex-2-enoyl-[acp] [mitochondrion]
   Genes: FAS2 [KLMA_70219]

289. Hexanoyl-[acyl-carrier protein]:malonyl-CoA C-acyltransferase(decarboxylating, oxoacyl- and enoyl-reducing) (reversible) (No2) (r_0235_REVNo2)
   5.0413e-07 prot_W0TEK0 [cytoplasm] + pmet_r_0235_REV [mitochondrion] → hexanoyl-[acp] [mitochondrion] + NAD [mitochondrion]
   Genes: FAS2 [KLMA_70219]

290. (3R)-3-Hydroxybutanoyl-[acyl-carrier-protein] hydro-lyase (No2) (r_0233No2)
   5.0413e-07 prot_W0TEK0 [cytoplasm] + pmet_r_0233 [mitochondrion] → H2O [mitochondrion] + trans-hex-2-enoyl-[acp] [mitochondrion]
   Genes: FAS2 [KLMA_70219]

291. (3R)-3-Hydroxybutanoyl-[acyl-carrier-protein] hydro-lyase (reversible) (No2) (r_0233_REVNo2)
   5.0413e-07 prot_W0TEK0 [cytoplasm] + pmet_r_0233_REV [mitochondrion] → (R)-3-hydroxyhexanoyl-[acp] [mitochondrion]
   Genes: FAS2 [KLMA_70219]

292. Dodecanoyl-[acyl-carrier protein]:malonyl-CoA C-acyltransferase(decarboxylating, oxoacyl- and enoyl-reducing) (No2) (r_0226No2)
   5.0413e-07 prot_W0TEK0 [cytoplasm] + pmet_r_0226 [mitochondrion] → H+ [mitochondrion] + NADH [mitochondrion] + trans-dodec-2-enoyl-[acp] [mitochondrion]
   Genes: FAS2 [KLMA_70219]

293. Dodecanoyl-[acyl-carrier protein]:malonyl-CoA C-acyltransferase(decarboxylating, oxoacyl- and enoyl-reducing) (reversible) (No2) (r_0226_REVNo2)
   5.0413e-07 prot_W0TEK0 [cytoplasm] + pmet_r_0226_REV [mitochondrion] → dodecanoyl-[acp] [mitochondrion] + NAD [mitochondrion]
   Genes: FAS2 [KLMA_70219]

294. Butyryl-[acyl-carrier protein]:malonyl-CoA C-acyltransferase(decarboxylating, oxoacyl- and enoyl-reducing) (No2) (r_0207No2)
   5.0413e-07 prot_W0TEK0 [cytoplasm] + pmet_r_0207 [mitochondrion] → but-2-enoyl-[acp] [mitochondrion] + H+ [mitochondrion] + NADH [mitochondrion]
   Genes: FAS2 [KLMA_70219]

295. Butyryl-[acyl-carrier protein]:malonyl-CoA C-acyltransferase(decarboxylating, oxoacyl- and enoyl-reducing) (reversible) (No2) (r_0207_REVNo2)
   5.0413e-07 prot_W0TEK0 [cytoplasm] + pmet_r_0207_REV [mitochondrion] → butyryl-[acp] [mitochondrion] + NAD [mitochondrion]
   Genes: FAS2 [KLMA_70219]

296. acetyl-CoA:[acyl-carrier-protein] S-acetyltransferase (No2) (r_0191No2)
   5.0413e-07 prot_W0TEK0 [cytoplasm] + pmet_r_0191 [mitochondrion] → acetyl-ACP [mitochondrion] + CoA [mitochondrion]
   Genes: FAS2 [KLMA_70219]

297. H2O[m]+hexadecenoyl-[acp][m]=>ACP1[m]+palmitoleate[m] (No1) (r_0269No1)
   H2O [mitochondrion] + hexadecenoyl-[acp] [mitochondrion] + 1.382e-10 prot_W0TAW0 [cytoplasm] → ACP1 [mitochondrion] + H+ [mitochondrion] + palmitoleate [mitochondrion]
   Genes: FAS1 [KLMA_40526]